Biotin metabolism in Thioalkalivibrio nitratireducens DSM 14787
Subsystem of KBase model GCF_000321415.2, a genome-scale metabolic model of Thioalkalivibrio nitratireducens DSM 14787. It holds 3 reactions and 3 genes.
The model file names no subsystems; reactions are grouped by the subsystem or pathway that their identifiers have in BiGG, VMH, KEGG or MetaCyc, so a group may be only a fragment of its pathway.

- L-Alanine + H+ + Pimeloyl-CoA → CoA + CO2 + 8-Amino-7-oxononanoate in the cytosol. 6-Carboxyhexanoyl-CoA:L-alanine C-carboxyhexanoyltransferase (decarboxylating) (EC 2.3.1.47), encoded by TVNIR_RS01865. KEGG R03210.
- S-Adenosyl-L-methionine + 8-Amino-7-oxononanoate ⇌ 7-8-Diaminononanoate + S-Adenosyl-4-methylthio-2-oxobutanoate in the cytosol. S-Adenosyl-L-methionine:8-amino-7-oxononanoate aminotransferase (EC 2.6.1.62), encoded by TVNIR_RS07505. KEGG R03231.
- ATP + CO2 + 7-8-Diaminononanoate → ADP + Phosphate + 3 H+ + Dethiobiotin in the cytosol. 7,8-Diaminononanoate:carbon-dioxide cyclo-ligase (EC 6.3.3.3), encoded by TVNIR_RS01600. KEGG R03182.